Pantothenate and CoA biosynthesis in Deinococcus geothermalis DSM 11300
Subsystem of KBase model GCF_000196275.1, a genome-scale metabolic model of Deinococcus geothermalis DSM 11300. It holds 11 reactions and 9 genes.
The model file names no subsystems; reactions are grouped by the subsystem or pathway that their identifiers have in BiGG, VMH, KEGG or MetaCyc, so a group may be only a fragment of its pathway.

reaction | equation | compartment | EC | gene rule | PMID
rxn06023_c0: CoA:apo-[acyl-carrier-protein] pantetheinephosphotransferase | CoA + apo-ACP <-> Adenosine 3-5-bisphosphate + ACP | cytosol | 2.7.8.-, 2.7.8.7 | DGEO_RS12415 | -
rxn12510_c0: ATP:pantothenate 4'-phosphotransferase | ATP + PAN <-> ADP + H+ + 4-phosphopantothenate | cytosol | 2.7.1.33 | DGEO_RS11490 or DGEO_RS00700 | -
rxn09177_c0: (R)-4'-Phosphopantothenate:L-cysteine ligase | CTP + L-Cysteine + 4-phosphopantothenate -> PPi + CMP + 2 H+ + (R)-4'-Phosphopantothenoyl-L-cysteine | cytosol | 6.3.2.5 | DGEO_RS14400 | -
rxn02341_c0: N-[(R)-4'-Phosphopantothenoyl]-L-cysteine carboxy-lyase | H+ + (R)-4'-Phosphopantothenoyl-L-cysteine -> CO2 + Phosphopantetheine | cytosol | 4.1.1.36 | DGEO_RS14400 | -
rxn02175_c0: ATP:pantetheine-4'-phosphate adenylyltransferase | ATP + Phosphopantetheine <-> PPi + Dephospho-CoA | cytosol | 2.7.7.3 | DGEO_RS04045 | -
rxn00100_c0: ATP:dephospho-CoA 3'-phosphotransferase | ATP + Dephospho-CoA -> ADP + CoA + H+ | cytosol | 2.7.1.24 | DGEO_RS06845 | -
rxn12512_c0: (R)-4'-Phosphopantothenate:L-cysteine ligase | ATP + L-Cysteine + 4-phosphopantothenate -> PPi + AMP + 2 H+ + (R)-4'-Phosphopantothenoyl-L-cysteine | cytosol | 6.3.2.5, 6.3.2.51 | DGEO_RS14400 | -
rxn01790_c0: (R)-Pantoate:NADP+ 2-oxidoreductase | NADP + Pantoate <-> NADPH + H+ + 2-Dehydropantoate | cytosol | 1.1.1.169 | DGEO_RS05680 | -
rxn00912_c0: 5,10-Methylenetetrahydrofolate:3-methyl-2-oxobutanoate hydroxymethyltransferase | H2O + 3-Methyl-2-oxobutanoate + 5-10-Methylenetetrahydrofolate <-> Tetrahydrofolate + 2-Dehydropantoate | cytosol | 2.1.2.11 | DGEO_RS04710 | -
rxn02186_c0: 2,3-Dihydroxy-3-methylbutanoate:NADP+ oxidoreductase (isomerizing) | NADPH + H+ + ALCTT <-> NADP + 2,3-Dihydroxy-isovalerate | cytosol | 1.1.1.86 | DGEO_RS05680 | -
rxn00898_c0: 2,3-Dihydroxy-3-methylbutanoate hydro-lyase | 2,3-Dihydroxy-isovalerate -> H2O + 3-Methyl-2-oxobutanoate | cytosol | 4.2.1.9 | DGEO_RS08875 | -

Genes: DGEO_RS14400, DGEO_RS08875, DGEO_RS06845, DGEO_RS04045, DGEO_RS12415, DGEO_RS11490, DGEO_RS00700, DGEO_RS05680, DGEO_RS04710